A KEGG organism pathway
Organism: Mycetocola zhujimingii (Prokaryotes > Bacteria > Actinomycetota > Mycetocola)
Derived from the reference map by orthology, which does not show that the pathway is active here.

[Reaction sequence 1]
(1) GTP => 2,5-Diamino-6-(5-phospho-D-ribosylamino)pyrimidin-4(3H)-one. GTP + 4 H2O <=> Formate + 2,5-Diamino-6-(5-phospho-D-ribosylamino)pyrimidin-4(3H)-one + 2 Orthophosphate (R00425, EC 3.5.4.25). Catalysed by 3,4-dihydroxy 2-butanone 4-phosphate synthase / GTP cyclohydrolase II: C3E77_03295.
(2) 2,5-Diamino-6-(5-phospho-D-ribosylamino)pyrimidin-4(3H)-one => 5-Amino-6-(5'-phosphoribosylamino)uracil. 2,5-Diamino-6-(5-phospho-D-ribosylamino)pyrimidin-4(3H)-one + H2O <=> 5-Amino-6-(5'-phosphoribosylamino)uracil + Ammonia (R03459, EC 3.5.4.26). Catalysed by diaminohydroxyphosphoribosylaminopyrimidine deaminase / 5-amino-6-(5-phosphoribosylamino)uracil reductase: ribD (C3E77_03305).
(3) 5-Amino-6-(5'-phosphoribosylamino)uracil => 5-Amino-6-(5'-phospho-D-ribitylamino)uracil. 5-Amino-6-(5'-phospho-D-ribitylamino)uracil + NADP+ <=> 5-Amino-6-(5'-phosphoribosylamino)uracil + NADPH + H+ (R03458, EC 1.1.1.193). Catalysed by diaminohydroxyphosphoribosylaminopyrimidine deaminase / 5-amino-6-(5-phosphoribosylamino)uracil reductase: ribD.
(4) 5-Amino-6-(5'-phospho-D-ribitylamino)uracil => 5-Amino-6-(1-D-ribitylamino)uracil. 5-Amino-6-(5'-phospho-D-ribitylamino)uracil + H2O <=> 5-Amino-6-(1-D-ribitylamino)uracil + Orthophosphate (R07280, EC 3.1.3.104). Catalysed by 5-amino-6-(5-phospho-D-ribitylamino)uracil phosphatase: C3E77_01020.
(5) New starting compound: D-Ribulose 5-phosphate => L-3,4-Dihydroxybutan-2-one 4-phosphate. D-Ribulose 5-phosphate <=> L-3,4-Dihydroxybutan-2-one 4-phosphate + Formate (R07281, EC 4.1.99.12). Catalysed by 3,4-dihydroxy 2-butanone 4-phosphate synthase / GTP cyclohydrolase II: C3E77_03295.
(6) 5-Amino-6-(1-D-ribitylamino)uracil + L-3,4-Dihydroxybutan-2-one 4-phosphate => 6,7-Dimethyl-8-(D-ribityl)lumazine. 5-Amino-6-(1-D-ribitylamino)uracil + L-3,4-Dihydroxybutan-2-one 4-phosphate <=> 6,7-Dimethyl-8-(D-ribityl)lumazine + 2 H2O + Orthophosphate (R04457, EC 2.5.1.78). Catalysed by 6,7-dimethyl-8-ribityllumazine synthase: C3E77_03290.
(7) 6,7-Dimethyl-8-(D-ribityl)lumazine => Riboflavin. 2 6,7-Dimethyl-8-(D-ribityl)lumazine <=> Riboflavin + 5-Amino-6-(1-D-ribitylamino)uracil (R00066, EC 2.5.1.9). Catalysed by riboflavin synthase: C3E77_03300.
(8) Riboflavin => FMN. ATP + Riboflavin <=> ADP + FMN (R00549, EC 2.7.1.26). Catalysed by riboflavin kinase / FMN adenylyltransferase: C3E77_04525.
(9) FMN => FAD. ATP + FMN <=> Diphosphate + FAD (R00161, EC 2.7.7.2). Catalysed by riboflavin kinase / FMN adenylyltransferase: C3E77_04525.

[Reaction sequence 2 (genes listed for only part of it)]
(1) GTP => Formamidopyrimidine nucleoside triphosphate. GTP + H2O <=> Formamidopyrimidine nucleoside triphosphate (R00428, EC 3.5.4.16). Catalysed by GTP cyclohydrolase IA: folE (C3E77_12110).
(2) Formamidopyrimidine nucleoside triphosphate => 2,5-Diaminopyrimidine nucleoside triphosphate. Formamidopyrimidine nucleoside triphosphate + H2O <=> 2,5-Diaminopyrimidine nucleoside triphosphate + Formate (R05046, EC 3.5.4.16). Catalysed by GTP cyclohydrolase IA: folE.
(3) 2,5-Diaminopyrimidine nucleoside triphosphate <=> 2,5-Diamino-6-(5'-triphosphoryl-3',4'-trihydroxy-2'-oxopentyl)-amino-4-oxopyrimidine (R05048, EC 3.5.4.16). Catalysed by GTP cyclohydrolase IA: folE.
(4) 2,5-Diamino-6-(5'-triphosphoryl-3',4'-trihydroxy-2'-oxopentyl)-amino-4-oxopyrimidine => 7,8-Dihydroneopterin 3'-triphosphate. 7,8-Dihydroneopterin 3'-triphosphate + H2O <=> 2,5-Diamino-6-(5'-triphosphoryl-3',4'-trihydroxy-2'-oxopentyl)-amino-4-oxopyrimidine (R04639, EC 3.5.4.16). Catalysed by GTP cyclohydrolase IA: folE.
(5) 7,8-Dihydroneopterin 3'-triphosphate => Dihydroneopterin phosphate. Reaction R04638. No gene is listed for this step.
(6) Dihydroneopterin phosphate => 7,8-Dihydroneopterin. Reaction R04621. No gene is listed for this step.
  Alternative to steps 5-6: 7,8-Dihydroneopterin 3'-triphosphate => 7,8-Dihydroneopterin. 7,8-Dihydroneopterin 3'-triphosphate + 3 H2O <=> 7,8-Dihydroneopterin + 3 Orthophosphate (R04620, EC 3.1.3.1). Catalysed by alkaline phosphatase: C3E77_02990.
(7) 7,8-Dihydroneopterin => 6-(Hydroxymethyl)-7,8-dihydropterin. 7,8-Dihydroneopterin <=> Glycolaldehyde + 6-(Hydroxymethyl)-7,8-dihydropterin (R03504, EC 4.1.2.25). Catalysed by 7,8-dihydroneopterin aldolase/epimerase/oxygenase: folB (C3E77_12075).
(8) 6-(Hydroxymethyl)-7,8-dihydropterin => 6-Hydroxymethyl-7,8-dihydropterin diphosphate. ATP + 6-(Hydroxymethyl)-7,8-dihydropterin <=> AMP + 6-Hydroxymethyl-7,8-dihydropterin diphosphate (R03503, EC 2.7.6.3). Catalysed by 2-amino-4-hydroxy-6-hydroxymethyldihydropteridine diphosphokinase: folK (C3E77_12070).
(9) From the product of step 7: 6-(Hydroxymethyl)-7,8-dihydropterin => Dihydropteroate. 6-(Hydroxymethyl)-7,8-dihydropterin + 4-Aminobenzoate <=> Dihydropteroate + H2O (R03066, EC 2.5.1.15). Catalysed by dihydropteroate synthase: folP (C3E77_12105).
(10) From the product of step 8: 6-Hydroxymethyl-7,8-dihydropterin diphosphate => Dihydropteroate. 6-Hydroxymethyl-7,8-dihydropterin diphosphate + 4-Aminobenzoate <=> Diphosphate + Dihydropteroate (R03067, EC 2.5.1.15). Catalysed by dihydropteroate synthase: folP.
(11) Dihydropteroate => Dihydrofolate. ATP + Dihydropteroate + L-Glutamate <=> ADP + Orthophosphate + Dihydrofolate (R02237, EC 6.3.2.12, 6.3.2.17). Catalysed by dihydrofolate synthase / folylpolyglutamate synthase: C3E77_08490.
(12) Dihydrofolate <=> Tetrahydrofolate. Tetrahydrofolate + NAD+ <=> Dihydrofolate + NADH + H+ (R00936, EC 1.5.1.3). Catalysed by dihydrofolate reductase: C3E77_04930. Alternatively: Tetrahydrofolate + NADP+ <=> Dihydrofolate + NADPH + H+ (R00939, EC 1.5.1.3). Catalysed by dihydrofolate reductase: C3E77_04930.

[Reaction sequence 3]
(1) UMP <=> UDP. ATP + UMP <=> ADP + UDP (R00158, EC 2.7.4.22). Catalysed by uridylate kinase: C3E77_08890.
(2) UDP <=> UTP. ATP + UDP <=> ADP + UTP (R00156, EC 2.7.4.6). Catalysed by nucleoside-diphosphate kinase: C3E77_08480.
(3) UTP => CTP. ATP + UTP + Ammonia <=> ADP + Orthophosphate + CTP (R00571, EC 6.3.4.2). Catalysed by CTP synthase: C3E77_05475. Alternatively: ATP + UTP + L-Glutamine + H2O <=> ADP + Orthophosphate + CTP + L-Glutamate (R00573, EC 6.3.4.2). Catalysed by CTP synthase: C3E77_05475.
(4) CTP <=> CDP. ATP + CDP <=> ADP + CTP (R00570, EC 2.7.4.6). Catalysed by nucleoside-diphosphate kinase: C3E77_08480.

[Reaction sequence 4]
(1) L-Aspartate => Iminoaspartate. L-Aspartate + Oxygen <=> Iminoaspartate + Hydrogen peroxide (R00481, EC 1.4.3.16). Catalysed by L-aspartate oxidase: nadB (C3E77_09900).
(2) Iminoaspartate => Quinolinate. Quinolinate + 2 H2O + Orthophosphate <=> Iminoaspartate + Glycerone phosphate (R04292, EC 2.5.1.72). Catalysed by quinolinate synthase: C3E77_09895.
(3) Quinolinate => Nicotinate D-ribonucleotide. Nicotinate D-ribonucleotide + Diphosphate + CO2 <=> Quinolinate + 5-Phospho-alpha-D-ribose 1-diphosphate (R03348, EC 2.4.2.19). Catalysed by nicotinate-nucleotide pyrophosphorylase (carboxylating): C3E77_09905.
(4) Nicotinate D-ribonucleotide => Deamino-NAD+. ATP + Nicotinate D-ribonucleotide <=> Diphosphate + Deamino-NAD+ (R03005, EC 2.7.7.18). Catalysed by nicotinate-nucleotide adenylyltransferase: C3E77_08430.
(5) Deamino-NAD+ => NAD+. ATP + Deamino-NAD+ + Ammonia <=> AMP + Diphosphate + NAD+ (R00189, EC 6.3.1.5). Catalysed by NAD+ synthase: C3E77_08720.

[Reaction sequence 5]
(1) L-Valine <=> 3-Methyl-2-oxobutanoic acid. L-Valine + 2-Oxoglutarate <=> 3-Methyl-2-oxobutanoic acid + L-Glutamate (R01214, EC 2.6.1.42). Catalysed by branched-chain amino acid aminotransferase: C3E77_09335.
(2) 3-Methyl-2-oxobutanoic acid => 2-Dehydropantoate. 5,10-Methylenetetrahydrofolate + 3-Methyl-2-oxobutanoic acid + H2O <=> Tetrahydrofolate + 2-Dehydropantoate (R01226, EC 2.1.2.11). Catalysed by 3-methyl-2-oxobutanoate hydroxymethyltransferase: panB (C3E77_07770).
(3) 2-Dehydropantoate => (R)-Pantoate. (R)-Pantoate + NADP+ <=> 2-Dehydropantoate + NADPH + H+ (R02472, EC 1.1.1.169). Catalysed by 2-dehydropantoate 2-reductase: C3E77_04505.
(4) New starting compound: L-Aspartate => beta-Alanine. L-Aspartate <=> beta-Alanine + CO2 (R00489, EC 4.1.1.11). Catalysed by aspartate 1-decarboxylase: C3E77_11215.
(5) (R)-Pantoate + beta-Alanine => Pantothenate. ATP + (R)-Pantoate + beta-Alanine <=> AMP + Diphosphate + Pantothenate (R02473, EC 6.3.2.1). Catalysed by pantoate--beta-alanine ligase: C3E77_12045.

[Reaction sequence 6]
(1) Pantothenate => D-4'-Phosphopantothenate. ATP + Pantothenate <=> ADP + D-4'-Phosphopantothenate (R03018, EC 2.7.1.33). Catalysed by type I pantothenate kinase: C3E77_11395.
(2) D-4'-Phosphopantothenate => (R)-4'-Phosphopantothenoyl-L-cysteine. CTP + D-4'-Phosphopantothenate + L-Cysteine <=> CMP + Diphosphate + (R)-4'-Phosphopantothenoyl-L-cysteine (R04231, EC 6.3.2.5). Catalysed by phosphopantothenoylcysteine decarboxylase / phosphopantothenate---cysteine ligase: coaBC (C3E77_07320).
(3) (R)-4'-Phosphopantothenoyl-L-cysteine => Pantetheine 4'-phosphate. (R)-4'-Phosphopantothenoyl-L-cysteine <=> Pantetheine 4'-phosphate + CO2 (R03269, EC 4.1.1.36). Catalysed by phosphopantothenoylcysteine decarboxylase / phosphopantothenate---cysteine ligase: coaBC.
(4) Pantetheine 4'-phosphate => Dephospho-CoA. ATP + Pantetheine 4'-phosphate <=> Diphosphate + Dephospho-CoA (R03035, EC 2.7.7.3). Catalysed by pantetheine-phosphate adenylyltransferase: C3E77_09105.
(5) Dephospho-CoA => CoA. ATP + Dephospho-CoA <=> ADP + CoA (R00130, EC 2.7.1.24). Catalysed by dephospho-CoA kinase: C3E77_07090.

[Reaction sequence 7]
(1) IMP => N6-(1,2-Dicarboxyethyl)-AMP. GTP + IMP + L-Aspartate <=> GDP + Orthophosphate + N6-(1,2-Dicarboxyethyl)-AMP (R01135, EC 6.3.4.4). Catalysed by adenylosuccinate synthase: C3E77_12705.
(2) N6-(1,2-Dicarboxyethyl)-AMP => AMP. N6-(1,2-Dicarboxyethyl)-AMP <=> Fumarate + AMP (R01083, EC 4.3.2.2). Catalysed by adenylosuccinate lyase: C3E77_13605.
(3) AMP => ADP. ATP + AMP <=> 2 ADP (R00127, EC 2.7.4.3). Catalysed by adenylate kinase: C3E77_11495.
(4) ADP => ATP. ATP + NDP <=> ADP + Nucleoside triphosphate (R00331, EC 2.7.4.6). Catalysed by nucleoside-diphosphate kinase: C3E77_08480.

[Reaction sequence 8 (genes listed for only part of it)]
(1) L-Glutamate => L-Glutamyl-tRNA(Glu). tRNA(Glu) + L-Glutamate + ATP <=> L-Glutamyl-tRNA(Glu) + Diphosphate + AMP (R05578, EC 6.1.1.17). Catalysed by glutamyl-tRNA synthetase: C3E77_09325.
(2) L-Glutamyl-tRNA(Glu) => (S)-4-Amino-5-oxopentanoate. L-Glutamyl-tRNA(Glu) + NADPH + H+ <=> (S)-4-Amino-5-oxopentanoate + tRNA(Glu) + NADP+ (R04109, EC 1.2.1.70). Catalysed by glutamyl-tRNA reductase: C3E77_00510.
(3) (S)-4-Amino-5-oxopentanoate => 5-Aminolevulinate. 5-Aminolevulinate <=> (S)-4-Amino-5-oxopentanoate (R02272, EC 5.4.3.8). Catalysed by glutamate-1-semialdehyde 2,1-aminomutase: hemL (C3E77_00575).
(4) 5-Aminolevulinate => Porphobilinogen. 2 5-Aminolevulinate <=> Porphobilinogen + 2 H2O (R00036, EC 4.2.1.24). Catalysed by porphobilinogen synthase: C3E77_00570.
(5) Porphobilinogen => Hydroxymethylbilane. 4 Porphobilinogen + H2O <=> Hydroxymethylbilane + 4 Ammonia (R00084, EC 2.5.1.61). Catalysed by hydroxymethylbilane synthase: C3E77_00560.
(6) Hydroxymethylbilane => Uroporphyrinogen III. Hydroxymethylbilane <=> Uroporphyrinogen III + H2O (R03165, EC 4.2.1.75). Catalysed by uroporphyrinogen-III synthase: C3E77_00565, C3E77_09000.
(7) Uroporphyrinogen III => Coproporphyrinogen III. Uroporphyrinogen III <=> Coproporphyrinogen III + 4 CO2 (R03197, EC 4.1.1.37). Catalysed by uroporphyrinogen decarboxylase: C3E77_00525.
(8) Coproporphyrinogen III => Protoporphyrinogen IX. Reaction R03220 or R06895. No gene is listed for this step.
(9) Protoporphyrinogen IX => Protoporphyrin. Protoporphyrinogen IX + 3 Oxygen <=> Protoporphyrin + 3 Hydrogen peroxide (R03222, EC 1.3.3.4). Catalysed by protoporphyrinogen/coproporphyrinogen III oxidase: hemG (C3E77_00530).
(10) Protoporphyrin => Heme. Protoporphyrin + Fe2+ <=> Heme + 2 H+ (R00310, EC 4.98.1.1). Catalysed by protoporphyrin/coproporphyrin ferrochelatase: C3E77_00555.

[Reaction sequence 9 (genes listed for only part of it)]
(1) L-Glutamyl-tRNA(Glu) => (S)-4-Amino-5-oxopentanoate. Reaction R04109 (C3E77_00510), as in step 2 of reaction sequence 8.
(2) (S)-4-Amino-5-oxopentanoate => 5-Aminolevulinate. Reaction R02272 (hemL), as in step 3 of reaction sequence 8.
(3) 5-Aminolevulinate => Porphobilinogen. Reaction R00036 (C3E77_00570), as in step 4 of reaction sequence 8.
(4) Porphobilinogen => Hydroxymethylbilane. Reaction R00084 (C3E77_00560), as in step 5 of reaction sequence 8.
(5) Hydroxymethylbilane => Uroporphyrinogen III. Reaction R03165 (C3E77_00565, C3E77_09000), as in step 6 of reaction sequence 8.
(6) Uroporphyrinogen III => Coproporphyrinogen III. Reaction R03197 (C3E77_00525), as in step 7 of reaction sequence 8.
(7) Coproporphyrinogen III => Coproporphyrin III. Coproporphyrinogen III + 3 Oxygen <=> Coproporphyrin III + 3 Hydrogen peroxide (R04178, EC 1.3.3.15). Catalysed by protoporphyrinogen/coproporphyrinogen III oxidase: hemG.
(8) Coproporphyrin III => Fe-coproporphyrin III. Fe-coproporphyrin III + 2 H+ <=> Coproporphyrin III + Fe2+ (R11329, EC 4.99.1.9). Catalysed by protoporphyrin/coproporphyrin ferrochelatase: C3E77_00555.
(9) Fe-coproporphyrin III => Heme. Reaction R11522. No gene is listed for this step.

[Reaction sequence 10 (genes listed for only part of it)]
(1) Chorismate <=> Isochorismate (R01717, EC 5.4.4.2). Catalysed by menaquinone-specific isochorismate synthase: C3E77_01750.
(2) Isochorismate => 2-Succinyl-5-enolpyruvyl-6-hydroxy-3-cyclohexene-1-carboxylate. Isochorismate + 2-Oxoglutarate <=> 2-Succinyl-5-enolpyruvyl-6-hydroxy-3-cyclohexene-1-carboxylate + CO2 (R08165, EC 2.2.1.9). Catalysed by 2-succinyl-5-enolpyruvyl-6-hydroxy-3-cyclohexene-1-carboxylate synthase: menD (C3E77_01740).
(3) 2-Succinyl-5-enolpyruvyl-6-hydroxy-3-cyclohexene-1-carboxylate => (1R,6R)-6-Hydroxy-2-succinylcyclohexa-2,4-diene-1-carboxylate. Reaction R08166. No gene is listed for this step.
(4) (1R,6R)-6-Hydroxy-2-succinylcyclohexa-2,4-diene-1-carboxylate => 2-Succinylbenzoate. 2-Succinylbenzoate + H2O <=> (1R,6R)-6-Hydroxy-2-succinylcyclohexa-2,4-diene-1-carboxylate (R04031, EC 4.2.1.113). Catalysed by o-succinylbenzoate synthase: C3E77_01685, menC (C3E77_02500).
(5) 2-Succinylbenzoate => 2-Succinylbenzoyl-CoA. ATP + 2-Succinylbenzoate + CoA <=> AMP + Diphosphate + 2-Succinylbenzoyl-CoA (R04030, EC 6.2.1.26). Catalysed by o-succinylbenzoate---CoA ligase: C3E77_01720.
(6) 2-Succinylbenzoyl-CoA => 1,4-Dihydroxy-2-naphthoyl-CoA. 2-Succinylbenzoyl-CoA <=> 1,4-Dihydroxy-2-naphthoyl-CoA + H2O (R07263, EC 4.1.3.36). Catalysed by naphthoate synthase: C3E77_01690.
(7) 1,4-Dihydroxy-2-naphthoyl-CoA => 1,4-Dihydroxy-2-naphthoate. Reaction R07262. No gene is listed for this step.
(8) 1,4-Dihydroxy-2-naphthoate + all-trans-Polyprenyl diphosphate => Demethylmenaquinol. all-trans-Polyprenyl diphosphate + 1,4-Dihydroxy-2-naphthoate <=> Demethylmenaquinol + Diphosphate + CO2 (R10757, EC 2.5.1.74). Catalysed by 1,4-dihydroxy-2-naphthoate polyprenyltransferase: C3E77_01725.
(9) Demethylmenaquinol => Menaquinol. Demethylmenaquinol + S-Adenosyl-L-methionine <=> Menaquinol + S-Adenosyl-L-homocysteine (R09736, EC 2.1.1.163). Catalysed by demethylmenaquinone methyltransferase / 2-methoxy-6-polyprenyl-1,4-benzoquinol methylase: C3E77_01755.

[Reaction sequence 11]
(1) L-Glutamine => Carbamoyl phosphate. 2 ATP + L-Glutamine + HCO3- + H2O <=> 2 ADP + Orthophosphate + L-Glutamate + Carbamoyl phosphate (R00575, EC 6.3.5.5). Catalysed by carbamoyl-phosphate synthase large subunit: carB (C3E77_07340); carbamoyl-phosphate synthase small subunit: C3E77_07345.
(2) Carbamoyl phosphate => N-Carbamoyl-L-aspartate. Carbamoyl phosphate + L-Aspartate <=> Orthophosphate + N-Carbamoyl-L-aspartate (R01397, EC 2.1.3.2). Catalysed by aspartate carbamoyltransferase catalytic subunit: C3E77_07360.
(3) N-Carbamoyl-L-aspartate => (S)-Dihydroorotate. (S)-Dihydroorotate + H2O <=> N-Carbamoyl-L-aspartate (R01993, EC 3.5.2.3). Catalysed by dihydroorotase: C3E77_07355.
(4) (S)-Dihydroorotate => Orotate. (S)-Dihydroorotate + Quinone <=> Orotate + Hydroquinone (R01868, EC 1.3.5.2). Catalysed by dihydroorotate dehydrogenase: C3E77_06545.
(5) Orotate + 5-Phospho-alpha-D-ribose 1-diphosphate => Orotidine 5'-phosphate. Orotidine 5'-phosphate + Diphosphate <=> Orotate + 5-Phospho-alpha-D-ribose 1-diphosphate (R01870, EC 2.4.2.10). Catalysed by orotate phosphoribosyltransferase: C3E77_12790.
(6) Orotidine 5'-phosphate => UMP. Orotidine 5'-phosphate <=> UMP + CO2 (R00965, EC 4.1.1.23). Catalysed by orotidine-5'-phosphate decarboxylase: pyrF (C3E77_07335).

[Reaction sequence 12 (genes listed for only part of it)]
(1) Tetrahydrofolate => 5,10-Methylenetetrahydrofolate. 5,10-Methylenetetrahydrofolate + Glycine + H2O <=> Tetrahydrofolate + L-Serine (R00945, EC 2.1.2.1). Catalysed by glycine hydroxymethyltransferase: C3E77_11025.
(2) 5,10-Methylenetetrahydrofolate <=> 5,10-Methenyltetrahydrofolate. 5,10-Methylenetetrahydrofolate + NADP+ <=> 5,10-Methenyltetrahydrofolate + NADPH (R01220, EC 1.5.1.5). Catalysed by methylenetetrahydrofolate dehydrogenase (NADP+) / methenyltetrahydrofolate cyclohydrolase: C3E77_11020.
(3) 5,10-Methenyltetrahydrofolate <=> 10-Formyltetrahydrofolate. 5,10-Methenyltetrahydrofolate + H2O <=> 10-Formyltetrahydrofolate + H+ (R01655, EC 3.5.4.9). Catalysed by methylenetetrahydrofolate dehydrogenase (NADP+) / methenyltetrahydrofolate cyclohydrolase: C3E77_11020.
(4) 10-Formyltetrahydrofolate => Tetrahydrofolate. Reaction R00943. No gene is listed for this step.

[Further reactions]
  Uroporphyrinogen III => Precorrin 2. 2 S-Adenosyl-L-methionine + Uroporphyrinogen III <=> 2 S-Adenosyl-L-homocysteine + Precorrin 2 (R03194, EC 2.1.1.107). Catalysed by uroporphyrin-III C-methyltransferase: cobA (C3E77_08995).
  Malonyl-[acp] methyl ester => 3-Ketoglutaryl-[acp] methyl ester. Malonyl-[acp] methyl ester + Malonyl-[acyl-carrier protein] <=> 3-Ketoglutaryl-[acp] methyl ester + CO2 + Acyl-carrier protein (R10115, EC 2.3.1.179). Catalysed by 3-oxoacyl-[acyl-carrier-protein] synthase II: C3E77_07875.
  3-Ketoglutaryl-[acp] methyl ester => 3-Hydroxyglutaryl-[acp] methyl ester. 3-Ketoglutaryl-[acp] methyl ester + NADPH + H+ <=> 3-Hydroxyglutaryl-[acp] methyl ester + NADP+ (R10116, EC 1.1.1.100). Catalysed by 3-oxoacyl-[acyl-carrier protein] reductase: C3E77_01705, C3E77_05980, C3E77_06090.
  Glutaryl-[acp] methyl ester => 3-Ketopimeloyl-[acp] methyl ester. Glutaryl-[acp] methyl ester + Malonyl-[acyl-carrier protein] <=> 3-Ketopimeloyl-[acp] methyl ester + CO2 + Acyl-carrier protein (R10119, EC 2.3.1.179). Catalysed by 3-oxoacyl-[acyl-carrier-protein] synthase II: C3E77_07875.
  3-Ketopimeloyl-[acp] methyl ester => 3-Hydroxypimeloyl-[acp] methyl ester. 3-Ketopimeloyl-[acp] methyl ester + NADPH + H+ <=> 3-Hydroxypimeloyl-[acp] methyl ester + NADP+ (R10120, EC 1.1.1.100). Catalysed by 3-oxoacyl-[acyl-carrier protein] reductase: C3E77_01705, C3E77_05980, C3E77_06090.
  Thiamin monophosphate => Thiamin diphosphate. ATP + Thiamin monophosphate <=> ADP + Thiamin diphosphate (R00617, EC 2.7.4.16). Catalysed by thiamine-monophosphate kinase: thiL (C3E77_09120).
  2-Methoxy-6-all-trans-polyprenyl-1,4-benzoquinol => 5-Methoxy-2-methyl-3-(all-trans-polyprenyl)benzene-1,4-diol. S-Adenosyl-L-methionine + 2-Methoxy-6-all-trans-polyprenyl-1,4-benzoquinol <=> S-Adenosyl-L-homocysteine + 5-Methoxy-2-methyl-3-(all-trans-polyprenyl)benzene-1,4-diol (R09737, EC 2.1.1.201). Catalysed by demethylmenaquinone methyltransferase / 2-methoxy-6-polyprenyl-1,4-benzoquinol methylase: C3E77_01755.
  D-Fructose 6-phosphate => D-Mannose 6-phosphate. D-Mannose 6-phosphate <=> D-Fructose 6-phosphate (R00772, EC 5.3.1.8). Catalysed by mannose-6-phosphate isomerase: manA (C3E77_03700).
  D-Glucose 1-phosphate => UDP-glucose. UTP + D-Glucose 1-phosphate <=> Diphosphate + UDP-glucose (R00289, EC 2.7.7.9). Catalysed by UTP--glucose-1-phosphate uridylyltransferase: galU (C3E77_03560), galU (C3E77_10640).
  UDP-glucose => UDP-glucuronate. UDP-glucose + H2O + 2 NAD+ <=> UDP-glucuronate + 2 NADH + 2 H+ (R00286, EC 1.1.1.22). Catalysed by UDPglucose 6-dehydrogenase: C3E77_02915.
  L-Gulonate => L-Gulono-1,4-lactone. L-Gulono-1,4-lactone + H2O <=> L-Gulonate (R02933, EC 3.1.1.17). Catalysed by gluconolactonase: C3E77_14150.
  2-Oxo-3-hydroxy-4-phosphobutanoate <=> O-Phospho-4-hydroxy-L-threonine. O-Phospho-4-hydroxy-L-threonine + 2-Oxoglutarate <=> 2-Oxo-3-hydroxy-4-phosphobutanoate + L-Glutamate (R05085, EC 2.6.1.52). Catalysed by phosphoserine aminotransferase: C3E77_10705.
  Pyridoxine phosphate => Pyridoxal phosphate. Pyridoxine phosphate + Oxygen <=> Hydrogen peroxide + Pyridoxal phosphate (R00278, EC 1.4.3.5). Catalysed by pyridoxamine 5'-phosphate oxidase: pdxH (C3E77_04740).
  Thiamin monophosphate => Thiamine. Thiamin monophosphate + H2O <=> Thiamine + Orthophosphate (R02135, EC 3.1.3.1). Catalysed by alkaline phosphatase: C3E77_02990.
  Coenzyme F420-0 => Coenzyme F420-1. Coenzyme F420-0 + GTP + L-Glutamate <=> Coenzyme F420-1 + GDP + Orthophosphate (R09399, EC 6.3.2.31). Catalysed by coenzyme F420-0:L-glutamate ligase / coenzyme F420-1:gamma-L-glutamate ligase: C3E77_12895.
  Coenzyme F420-1 => Coenzyme F420. Coenzyme F420-1 + GTP + L-Glutamate <=> Coenzyme F420 + GDP + Orthophosphate (R09400, EC 6.3.2.34). Catalysed by coenzyme F420-0:L-glutamate ligase / coenzyme F420-1:gamma-L-glutamate ligase: C3E77_12895.
  3-Aminopropanal => beta-Alanine. 3-Aminopropanal + NAD+ + H2O <=> beta-Alanine + NADH + H+ (R00904, EC 1.2.1.3). Catalysed by aldehyde dehydrogenase (NAD+): C3E77_04550, C3E77_10335.
  D-Ribose 5-phosphate + D-Glyceraldehyde 3-phosphate + L-Glutamine => Pyridoxal phosphate. D-Ribose 5-phosphate + D-Glyceraldehyde 3-phosphate + L-Glutamine <=> Pyridoxal phosphate + L-Glutamate + 3 H2O + Orthophosphate (R10089, EC 4.3.3.6). Catalysed by pyridoxal 5'-phosphate synthase pdxS subunit: C3E77_07500; pyridoxal 5'-phosphate synthase pdxT subunit: C3E77_07495.
  Chorismate => 4-Amino-4-deoxychorismate. Chorismate + L-Glutamine <=> 4-Amino-4-deoxychorismate + L-Glutamate (R01716, EC 2.6.1.85). Catalysed by para-aminobenzoate synthetase component II: C3E77_00090; para-aminobenzoate synthetase component I: C3E77_08305.
  4-Amino-4-deoxychorismate => 4-Aminobenzoate. 4-Amino-4-deoxychorismate <=> 4-Aminobenzoate + Pyruvate (R05553, EC 4.1.3.38). Catalysed by 4-amino-4-deoxychorismate lyase: C3E77_11485.
  Phylloquinone => Phylloquinol. Phylloquinone + NADH + H+ <=> Phylloquinol + NAD+ (R03816, EC 1.6.5.2). Catalysed by NAD(P)H dehydrogenase (quinone): C3E77_01975.
  Heme => Heme O. Heme + H2O + trans,trans-Farnesyl diphosphate <=> Heme O + Diphosphate (R07411, EC 2.5.1.141). Catalysed by heme o synthase: C3E77_06995.
  GTP => 7,8-Dihydroneopterin 3'-triphosphate. GTP + H2O <=> 7,8-Dihydroneopterin 3'-triphosphate + Formate (R00424, EC 3.5.4.16). Catalysed by GTP cyclohydrolase IA: folE.
  Menaquinone => Menaquinol. Menaquinone + H+ + NADH <=> Menaquinol + NAD+ (R02964, EC 1.6.5.2). Catalysed by NAD(P)H dehydrogenase (quinone): C3E77_01975.
  NAD+ => NADP+. ATP + NAD+ <=> ADP + NADP+ (R00104, EC 2.7.1.23). Catalysed by NAD+ kinase: C3E77_05465.
  Dihydrofolate <=> Folate. Dihydrofolate + NAD+ <=> Folate + NADH + H+ (R02235, EC 1.5.1.3). Catalysed by dihydrofolate reductase: C3E77_04930.
  Folate => Tetrahydrofolate. Tetrahydrofolate + 2 NAD+ <=> Folate + 2 NADH + 2 H+ (R00937, EC 1.5.1.3). Catalysed by dihydrofolate reductase: C3E77_04930.
  Tetrahydrofolate <=> THF-L-glutamate. ATP + Tetrahydrofolate + L-Glutamate <=> ADP + Orthophosphate + THF-L-glutamate (R00942, EC 6.3.2.17). Catalysed by dihydrofolate synthase / folylpolyglutamate synthase: C3E77_08490.
  Folate => Tetrahydrofolate. Tetrahydrofolate + 2 NADP+ <=> Folate + 2 NADPH + 2 H+ (R00940, EC 1.5.1.3). Catalysed by dihydrofolate reductase: C3E77_04930.
  Dihydrofolate <=> Folate. Dihydrofolate + NADP+ <=> Folate + NADPH + H+ (R02236, EC 1.5.1.3). Catalysed by dihydrofolate reductase: C3E77_04930.
  Enzyme N6-(dihydrolipoyl)lysine <=> Enzyme N6-(lipoyl)lysine. Enzyme N6-(dihydrolipoyl)lysine + NAD+ <=> Enzyme N6-(lipoyl)lysine + NADH + H+ (R07618, EC 1.8.1.4). Catalysed by dihydrolipoyl dehydrogenase: lpdA (C3E77_07715).
  Pyridoxal <=> Pyridoxal phosphate. ATP + Pyridoxal <=> ADP + Pyridoxal phosphate (R00174, EC 2.7.1.35). Catalysed by pyridoxine kinase: C3E77_05775.
  L-Methionine => S-Adenosyl-L-methionine. Orthophosphate + Diphosphate + S-Adenosyl-L-methionine <=> ATP + L-Methionine + H2O (R00177, EC 2.5.1.6). Catalysed by S-adenosylmethionine synthetase: C3E77_07315.
  Nicotinamide => Nicotinate. Nicotinamide + H2O <=> Nicotinate + Ammonia (R01268, EC 3.5.1.19). Catalysed by nicotinamidase/pyrazinamidase: C3E77_03220.
  Nicotinate => Nicotinate D-ribonucleotide. Nicotinate D-ribonucleotide + Diphosphate + ADP + Orthophosphate <=> Nicotinate + 5-Phospho-alpha-D-ribose 1-diphosphate + ATP + H2O + H+ (R01724, EC 6.3.4.21). Catalysed by nicotinate phosphoribosyltransferase: C3E77_09560.
  Pyridoxine <=> Pyridoxine phosphate. ATP + Pyridoxine <=> ADP + Pyridoxine phosphate (R01909, EC 2.7.1.35). Catalysed by pyridoxine kinase: C3E77_05775.
  L-Cysteine => [Enzyme]-S-sulfanylcysteine. [Enzyme]-cysteine + L-Cysteine <=> [Enzyme]-S-sulfanylcysteine + L-Alanine (R07460, EC 2.8.1.7). Catalysed by cysteine desulfurase: C3E77_08815, C3E77_09910.
  Octanoic acid => [Lipoyl-carrier protein E2]-N6-octanoyl-L-lysine. ATP + Octanoic acid + Lipoyl-carrier protein E2 <=> [Lipoyl-carrier protein E2]-N6-octanoyl-L-lysine + AMP + Diphosphate (R12429, EC 6.3.1.20). Catalysed by lipoate---protein ligase: C3E77_00915.
  7,8-Dihydrobiopterin => Tetrahydrobiopterin. Tetrahydrobiopterin + NADP+ <=> 7,8-Dihydrobiopterin + NADPH + H+ (R11765, EC 1.5.1.3). Catalysed by dihydrofolate reductase: C3E77_04930.
  THF-polyglutamate <=> THF-polyglutamate. ATP + THF-polyglutamate(n) + L-Glutamate <=> ADP + Orthophosphate + THF-polyglutamate(n+1) (R04241, EC 6.3.2.17). Catalysed by dihydrofolate synthase / folylpolyglutamate synthase: C3E77_08490.

This pathway is Biosynthesis of cofactors - Mycetocola zhujimingii.
KEGG pathway myl01240
Class: Pathway map

[Modules complete in this genome]
  Riboflavin biosynthesis, plants and bacteria, GTP => riboflavin/FMN/FAD (M00125)
  Tetrahydrofolate biosynthesis, GTP => THF (M00126)
  Adenine ribonucleotide biosynthesis, IMP => ADP,ATP (M00049)
  Pyrimidine ribonucleotide biosynthesis, UMP => UDP/UTP,CDP/CTP (M00052)
  NAD biosynthesis, aspartate => quinolinate => NAD (M00115)
  Pantothenate biosynthesis, valine/L-aspartate => pantothenate (M00119)
  Coenzyme A biosynthesis, pantothenate => CoA (M00120)
  Pyridoxal phosphate biosynthesis, R5P + glyceraldehyde-3P + glutamine => pyridoxal-P (M00916)
